Vitamin B6 metabolism in Haloquadratum walsbyi (strain DSM 16854 / JCM 12705 / C23)
Subsystem of Path2Models BMID000000142092, a genome-scale metabolic model of Haloquadratum walsbyi (strain DSM 16854 / JCM 12705 / C23). It holds 2 reactions and 5 genes.
The model assigns no subsystems; reactions are grouped by the KEGG pathway of their KEGG reaction, so a group may be only a fragment of its pathway. Arrows are two-way because the pipeline did not curate directions.

reaction | equation | compartment | EC | gene rule | PMID
Pyridoxal 5-phosphate synthase | H(+) + pyridoxal 5'-phosphate + 3 H2O + L-glutamate + phosphate ⇌ D-ribulose 5-phosphate(2-) + L-glutamine zwitterion + D-glyceraldehyde 3-phosphate | intracellular | 4.3.3.6 | pdxT or pdxS | -
O-Phospho-4-hydroxy-L-threonine phospho-lyase (adding water) | H2O + 4-(phosphonooxy)-L-threonine ⇌ 4-hydroxy-L-threonine + phosphate | intracellular | 4.2.3.1 | thrC or Hqrw_1415 or HQRW_RS03125 | -